AGORA 1.03 Aeromonas caviae Ae398: Thiamine metabolism
Organism: Aeromonas caviae Ae398
9 reactions and 7 genes.

- 5-amino-1-(5-phospho-D-ribosyl)imidazole + Water → 4-Amino-5-hydroxymethyl-2-methylpyrimidine + glycolaldehyde + 0.5 O2 + hydrogenphosphate in the cytosol. 4-amino-5-hydroxymethyl-2-methylpyrimidine synthetase, encoded by g.3542.peg.3914.
- 4-Amino-5-hydroxymethyl-2-methylpyrimidine + ATP → 4-Amino-2-methyl-5-phosphomethylpyrimidine + ADP + proton in the cytosol. hydroxymethylpyrimidine kinase (ATP) (EC 2.7.1.49), encoded by 878320.4.peg.436.
- 4-Amino-2-methyl-5-phosphomethylpyrimidine + ATP → 2-Methyl-4-amino-5-hydroxymethylpyrimidine diphosphate + ADP in the cytosol. phosphomethylpyrimidine kinase (EC 2.7.4.7), encoded by 878320.4.peg.436.
- 2-Methyl-4-amino-5-hydroxymethylpyrimidine diphosphate + 4-Methyl-5-(2-phosphoethyl)-thiazole + proton → Diphosphate + Thiamin monophosphate in the cytosol. thiamine-phosphate diphosphorylase (EC 2.5.1.3), encoded by 878320.4.peg.436.
- ATP + Thiamin monophosphate → ADP + Thiamine diphosphate in the cytosol. thiamine-phosphate kinase (EC 2.7.4.16), encoded by g.3542.peg.2469.
- 5-amino-1-(5-phospho-D-ribosyl)imidazole + Water + Nicotinamide adenine dinucleotide → 4-Amino-2-methyl-5-phosphomethylpyrimidine + 2 Formate + 3 proton + Nicotinamide adenine dinucleotide - reduced in the cytosol. 4-amino-2-methyl-5-phosphomethylpyrimidine synthetase, encoded by 878320.4.peg.435.
- ATP + L-cysteine + 1-deoxy-D-xylulose 5-phosphate + L-tyrosine → 4-Hydroxy-benzyl alcohol + 4-Methyl-5-(2-phosphoethyl)-thiazole + L-alanine + AMP + carbon dioxide + Water + proton + Diphosphate in the cytosol. thiazole phosphate synthesis, encoded by 878320.4.peg.439.
- ATP + Thiamin → ADP + proton + Thiamin monophosphate in the cytosol. thiamine kinase (EC 2.7.1.89), encoded by g.3542.peg.1961.
- Water + Thiamin → 4-Amino-5-hydroxymethyl-2-methylpyrimidine + 4-Methyl-5-(2-hydroxyethyl)-thiazole + proton in the cytosol. thiaminase (EC 3.5.99.2), encoded by g.3542.peg.1045.

Genes: g.3542.peg.3914, 878320.4.peg.435, 878320.4.peg.436, 878320.4.peg.439, g.3542.peg.1961, g.3542.peg.1045, g.3542.peg.2469